One subsystem of The Consensus Genome-Scale Metabolic Model of Yeast (kaistsystemsbiology/MEResource), a genome-scale metabolic model of Saccharomyces cerevisiae S288C: 37 reactions and 44 genes.
The model file names no subsystems; reactions are grouped by the subsystem or pathway that their identifiers have in BiGG, VMH, KEGG or MetaCyc, so a group may be only a fragment of its pathway.

1. (R)-lactate:ferricytochrome-c 2-oxidoreductase, EC 1.1.2.4, 1.1.99.-
   (R)-lactate [cytoplasm] + 2 ferricytochrome c [mitochondrion] => 2 ferrocytochrome c [mitochondrion] + pyruvate [cytoplasm]
   Genes: (DLD1 [YDL174C] and CYC7 [YEL039C]) or (DLD1 [YDL174C] and CYC1 [YJR048W]) or (CYC7 [YEL039C] and DLD3 [YEL071W]) or (DLD3 [YEL071W] and CYC1 [YJR048W])

2. acetaldehyde condensation, EC 4.1.1.-, 4.1.1.1, 4.1.1.43, 4.1.1.74
   2 acetaldehyde => (R)-acetoin  (cytoplasm)
   Genes: PDC6 [YGR087C] or PDC1 [YLR044C] or PDC5 [YLR134W]
   Evidence: PMID 12902239

3. aldehyde dehydrogenase (phenylacetaldehyde, NAD), EC 1.2.1.3
   H2O + NAD + phenylacetaldehyde => 2 H+ + NADH + phenylacetic acid  (cytoplasm)
   Genes: ALD3 [YMR169C] or ALD2 [YMR170C]
   Evidence: PMID 8801420

4. alpha,alpha-trehalase, EC 3.2.1.28
   H2O + trehalose => 2 D-glucose  (vacuole)
   Genes: ATH1 [YPR026W] or NTH2 [YBR001C]

5. alpha,alpha-trehalose-phosphate synthase (UDP-forming), EC 2.4.1.15, 3.1.3.12
   D-glucose 6-phosphate + UDP-D-glucose => alpha,alpha-trehalose 6-phosphate + H+ + UDP  (cytoplasm)
   Genes: (TPS1 [YBR126C] and TPS2 [YDR074W] and TSL1 [YML100W]) or (TPS1 [YBR126C] and TPS2 [YDR074W] and TPS3 [YMR261C])
   Evidence: PMID 21623372

6. trehalose-phosphatase, EC 2.4.1.15, 3.1.3.12
   alpha,alpha-trehalose 6-phosphate + H2O => phosphate + trehalose  (cytoplasm)
   Genes: (TPS1 [YBR126C] and TPS2 [YDR074W] and TSL1 [YML100W]) or (TPS1 [YBR126C] and TPS2 [YDR074W] and TPS3 [YMR261C])
   Evidence: PMID 21623372

7. alpha,alpha-trehalase, EC 3.2.1.28
   H2O + trehalose => 2 D-glucose  (cytoplasm)
   Genes: NTH1 [YDR001C]
   Evidence: PMID 8764988

8. sucrose glucohydrolase, EC 3.2.1.10
   H2O + sucrose <=> D-fructose + D-glucose  (cytoplasm)
   Genes: IMA2 [YOL157C]

9. hexokinase (D-fructose:ATP), EC 2.7.1.1
   ATP + D-fructose => ADP + D-fructose 6-phosphate + H+  (cytoplasm)
   Genes: NGK1 [YLR446W] or HXK1 [YFR053C] or HXK2 [YGL253W]

10. mannose-6-phosphate isomerase, EC 5.3.1.8
   D-mannose 6-phosphate <=> D-fructose 6-phosphate  (cytoplasm)
   Genes: PMI40 [YER003C]

11. deoxyribokinase, EC 2.7.1.15
   2-deoxy-D-ribose + ATP => 2-deoxy-D-ribose 5-phosphate + ADP + H+  (cytoplasm)
   Genes: RBK1 [YCR036W]

12. endopolygalacturonase, EC 3.2.1.15
   H2O + Pectin => D-galacturonate  (extracellular)
   Genes: PGU1 [YJR153W]
   Evidence: PMID 10028181

13. galactokinase, EC 2.7.1.6
   ATP + D-galactose => ADP + alpha-D-galactose 1-phosphate + H+  (cytoplasm)
   Genes: GAL1 [YBR020W]

14. UDPglucose--hexose-1-phosphate uridylyltransferase, EC 2.7.7.12
   alpha-D-galactose 1-phosphate + UDP-D-glucose <=> D-glucose 1-phosphate + UDP-D-galactose  (cytoplasm)
   Genes: GAL7 [YBR018C]

15. phosphoglucomutase, EC 5.4.2.2
   D-glucose 6-phosphate <=> D-glucose 1-phosphate  (cytoplasm)
   Genes: PGM2 [YMR105C] or PGM1 [YKL127W]
   Evidence: PMID 18042468, 8119301

16. UDPglucose 4-epimerase, EC 5.1.3.2, 5.1.3.3
   UDP-D-glucose <=> UDP-D-galactose  (cytoplasm)
   Genes: GAL10 [YBR019C]

17. glucan 1,4-alpha-glucosidase, EC 2.4.1.25, 3.2.1.33
   Glycogen + H2O => D-glucose  (cytoplasm)
   Genes: GDB1 [YPR184W]
   Evidence: PMID 11094287

18. glucan 1,4-alpha-glucosidase, vacuole, EC 3.2.1.3
   Glycogen + H2O => D-glucose  (vacuole)
   Genes: SGA1 [YIL099W]
   Evidence: PMID 11486014

19. glucosamine-6-phosphate deaminase, EC 3.5.99.6
   alpha-D-glucosamine 6-phosphate + H2O => ammonium + D-fructose 6-phosphate  (cytoplasm)
   Evidence: PMID 369615

20. hexokinase (D-mannose:ATP), EC 2.7.1.1
   ATP + D-mannose => ADP + D-mannose 6-phosphate + H+  (cytoplasm)
   Genes: NGK1 [YLR446W] or HXK1 [YFR053C] or HXK2 [YGL253W]

21. phosphomannomutase, EC 5.4.2.8
   D-mannose 1-phosphate <=> D-mannose 6-phosphate  (cytoplasm)
   Genes: SEC53 [YFL045C]

22. L-sorbitol dehydrogenase (L-sorbose-producing), EC 1.1.1.14
   L-glucitol + NAD => H+ + L-sorbose + NADH  (cytoplasm)
   Genes: SOR1 [YJR159W]

23. lactaldehyde dehydrogenase, EC 1.2.1.22
   (S)-lactaldehyde + H2O + NAD => (S)-lactate + 2 H+ + NADH  (cytoplasm)
   Genes: GRE2 [YOL151W]
   Evidence: PMID 3908097

24. phosphopentomutase, EC 5.4.2.2, 5.4.2.7
   alpha-D-ribose 1-phosphate(2-) <=> ribose-5-phosphate  (cytoplasm)
   Genes: PGM1 [YKL127W] or PGM2 [YMR105C] or PRM15 [YMR278W]

25. taurine dioxygenase, EC 1.14.11.-
   2-oxoglutarate + oxygen + taurine => aminoacetaldehyde + CO2 + H+ + succinate + sulphite  (cytoplasm)
   Genes: JLP1 [YLL057C]
   Evidence: PMID 10482536

26. xylulokinase, EC 2.7.1.17
   ATP + D-xylulose => ADP + D-xylulose 5-phosphate + H+  (cytoplasm)
   Genes: XKS1 [YGR194C]

27. uridine hydrolase, EC 3.2.2.3
   H2O + uridine => D-ribose + uracil  (cytoplasm)
   Genes: URH1 [YDR400W]
   Evidence: PMID 23670538

28. ribokinase, EC 2.7.1.15
   ATP + D-ribose => ADP + H+ + ribose-5-phosphate  (cytoplasm)
   Genes: RBK1 [YCR036W]
   Evidence: PMID 1964349

29. fructose-1-phosphate kinase, EC 2.7.1.56
   ATP + D-fructose 1-phosphate => ADP + D-fructose 1,6-bisphosphate + H+  (cytoplasm)

30. 2-Deoxy-D-glucose 6-phosphate phosphohydrolase, EC 3.1.3.68
   H2O + 2-deoxy-D-glucose 6-phosphate <=> phosphate + 2-deoxy-D-glucose  (cytoplasm)
   Genes: DOG2 [YHR043C] or DOG1 [YHR044C]

31. Glycerol-2-phosphate phosphohydrolase, EC 3.1.3.19
   H2O + glycerol 2-phosphate(2-) => glycerol + phosphate  (cytoplasm)

32. glycerol kinase, EC 2.7.1.30
   ATP + glycerol => ADP + glycerol 3-phosphate + H+  (cytoplasm)
   Genes: GUT1 [YHL032C]

33. glycerol-3-phosphatase, EC 3.1.3.21
   glycerol 3-phosphate + H2O => glycerol + phosphate  (cytoplasm)
   Genes: GPP2 [YER062C] or GPP1 [YIL053W]

34. 2-phosphoglycolate phosphohydrolase, EC 3.1.3.18
   H2O + 2-phosphoglycolate => phosphate + glycolate  (cytoplasm)

35. D-Gluconate:NADP+ 5-oxidoreductase, EC 1.1.1.-, 1.1.1.69
   H+ + NADPH + 5-dehydro-D-gluconate => NADP(+) + D-gluconate  (cytoplasm)

36. ATP:D-Gluconate 6-phosphotransferase, EC 2.7.1.12
   ATP + D-gluconate => 6-phospho-D-gluconate + ADP + H+  (cytoplasm)
   Genes: YDR248C

37. aldehyde dehydrogenase (acetaldehyde, NADP), EC 1.2.1.4
   acetaldehyde + H2O + NADP(+) => acetate + 2 H+ + NADPH  (cytoplasm)
   Genes: ALD6 [YPL061W]
   Evidence: PMID 15256563

Subsystem: Alternate Carbon Metabolism